v4.1.2 (Halion1/dFBA-Y.lipo): Glutathione metabolism
Organism: Yarrowia lipolytica
23 reactions and 21 genes.

reaction | equation | compartment | EC | gene rule | PMID
glutathione oxidoreductase | glutathione disulfide + H+ + NADPH → 2 glutathione + NADP(+) | mitochondrion | 1.8.1.7 | YALI0F21219g and YALI0E18029g | 14672937
isocitrate dehydrogenase | isocitrate + NADP(+) → 2-oxoglutarate + CO2 + NADPH | mitochondrion | 1.1.1.42 | YALI0F04095g | 1989987, 8099357
isocitrate dehydrogenase (NADP+), peroxisomal | isocitrate + NADP(+) → 2-oxoglutarate + CO2 + NADPH | peroxisome | 1.1.1.42 | YALI0F04095g | 9175438
ornithine decarboxylase | H+ + ornithine → CO2 + putrescine | cytoplasm | 4.1.1.17 | YALI0B11330g | -
spermidine synthase | putrescine + S-adenosylmethioninamine → 5'-S-methyl-5'-thioadenosine + H+ + spermidine | cytoplasm | 2.5.1.16 | YALI0E04763g or YALI0E33143g | -
spermine synthase | S-adenosylmethioninamine + spermidine → 5'-S-methyl-5'-thioadenosine + H+ + spermine | cytoplasm | 2.5.1.22 | YALI0E04763g or YALI0E33143g | -
ribonucleotide reductase | ADP + TRX1 → dADP + H2O + TRX1 disulphide | cytoplasm | 1.17.4.1 | YALI0B03630g or YALI0D03333g or YALI0F31735g | -
ribonucleotide reductase | ADP + TRX1 → dADP + H2O + TRX1 disulphide | nucleus | 1.17.4.1 | YALI0B03630g or YALI0D03333g or YALI0F31735g | -
ribonucleotide reductase | CDP + TRX1 → dCDP + H2O + TRX1 disulphide | cytoplasm | 1.17.4.1 | YALI0B03630g or YALI0D03333g or YALI0F31735g | -
ribonucleotide reductase | CDP + TRX1 → dCDP + H2O + TRX1 disulphide | nucleus | 1.17.4.1 | YALI0B03630g or YALI0D03333g or YALI0F31735g | -
ribonucleotide reductase | GDP + TRX1 → dGDP + H2O + TRX1 disulphide | cytoplasm | 1.17.4.1 | YALI0B03630g or YALI0D03333g or YALI0F31735g | -
ribonucleotide reductase | GDP + TRX1 → dGDP + H2O + TRX1 disulphide | nucleus | 1.17.4.1 | YALI0B03630g or YALI0D03333g or YALI0F31735g | -
thioredoxin reductase (NADPH) | H+ + NADPH + TRX1 disulphide → NADP(+) + TRX1 | mitochondrion | 1.8.1.7, 1.8.1.9 | (YALI0F01496g and YALI0D27126g) or (YALI0F01496g and YALI0E18029g) | 15701801
5-oxo-L-proline amidohydrolase (ATP-hydrolysing) | ATP + 2 H2O + 5-oxoproline → ADP + L-glutamate + phosphate | cytoplasm | 3.5.2.9 | YALI0E02398g | -
gamma-glutamylcysteine synthetase | ATP + L-cysteine + L-glutamate → ADP + H+ + L-gamma-glutamyl-L-cysteine + phosphate | cytoplasm | 6.3.2.2 | YALI0E30129g | -
glutathione synthetase | ATP + L-gamma-glutamyl-L-cysteine + L-glycine → ADP + glutathione + H+ + phosphate | cytoplasm | 6.3.2.3 | YALI0C17831g | -
g-glutamyltransferase | glutathione + L-alanine → L-cysteinylglycine + L-gamma-glutamyl-L-alanine | cytoplasm | 2.3.2.2, 3.4.19.13 | YALI0C11363g | -
glutathione gamma-glutamylaminopeptidase | glutathione + H2O ⇌ L-cysteinylglycine + L-glutamate | cytoplasm | 3.4.19.13 | YALI0C11363g or YALI0C20669g | -
glutathione peridoxase | 2 glutathione + hydrogen peroxide ⇌ glutathione disulfide + 2 H2O | cytoplasm | 1.11.1.15, 1.11.1.9 | YALI0C05467g or YALI0E02310g | -
glutathione oxidoreductase | glutathione disulfide + H+ + NADPH → 2 glutathione + NADP(+) | cytoplasm | 1.8.1.7 | (YALI0C05467g and YALI0E18029g) or (YALI0B13398g and YALI0E18029g) | -
glucose 6-phosphate dehydrogenase | D-glucose 6-phosphate + NADP(+) → 6-O-phosphono-D-glucono-1,5-lactone + H+ + NADPH | cytoplasm | 1.1.1.49 | YALI0E22649g | 2269430
isocitrate dehydrogenase (NADP) | isocitrate + NADP(+) → 2-oxoglutarate + CO2 + NADPH | cytoplasm | 1.1.1.42 | YALI0F04095g | 9175438
phosphogluconate dehydrogenase | 6-phospho-D-gluconate + NADP(+) → CO2 + D-ribulose 5-phosphate + NADPH | cytoplasm | 1.1.1.44 | YALI0B15598g | 24626